One subsystem of AGORA2 Salmonella enterica subsp enterica serovar Paratyphi B str SPB7, a genome-scale metabolic model of Salmonella enterica subsp enterica serovar Paratyphi B str SPB7, version 2.01: 4 reactions and 5 genes.

1. Dimethylallyltranstransferase, EC 2.5.1.1
   Dimethylallyl diphosphate + Isopentenyl diphosphate => Geranyl diphosphate + Diphosphate  (cytosol)
   Genes: (WP_001047354.1 or SPAB_RS16750) and unknown genes and (SPAB_RS12905 or WP_000348074.1)

2. Geranyltranstransferase, EC 2.5.1.10
   Geranyl diphosphate + Isopentenyl diphosphate => Farnesyl diphosphate + Diphosphate  (cytosol)
   Genes: ((SPAB_RS16750 or WP_001047354.1) and unknown gene and (SPAB_RS12905 or WP_000348074.1) and unknown gene) or (WP_000348074.1 or SPAB_RS12905)

3. Farnesyltranstransferase, EC 2.5.1.29
   Farnesyl diphosphate + Isopentenyl diphosphate => 2-trans,6-trans,10-trans-geranylgeranyl diphosphate(3-) + Diphosphate  (cytosol)
   Genes: WP_001047354.1 or SPAB_RS16750

4. Farnesyltranstransferase (Trans, Trans, Cis-Geranylgeranyl Diphosphate-Generating), EC 2.5.1.-
   Farnesyl diphosphate + Isopentenyl diphosphate => Diphosphate + trans,trans,cis-Geranylgeranyl diphosphate  (cytosol)
   Genes: SPAB_RS01145

Subsystem: Cholesterol metabolism